One subsystem of Listeria_monocytogenes_J0161_FSL_R2_499 (opencobra/cobratoolbox), a genome-scale metabolic model of Listeria monocytogenes J0161: 19 reactions and 5 genes.

reaction | equation | compartment | EC | gene rule | PMID
acetyl-CoA C-acyltransferase (butanoyl-CoA) (r) | Acetyl-CoA + Butanoyl-CoA <-> CoA + 3-Oxohexanoyl-CoA | cytosol | 2.3.1.16, 2.3.1.9 | 393130.11.peg.1459 or 393130.11.peg.1459 | -
acetyl-CoA C-acyltransferase (hexanoyl-CoA) (r) | Acetyl-CoA + Hexanoyl-CoA (n-C6:0CoA) <-> CoA + 3-Oxooctanoyl-CoA | cytosol | 2.3.1.9 | 393130.11.peg.1459 | -
acetyl-CoA C-acyltransferase (octanoyl-CoA) (r) | Acetyl-CoA + Octanoyl-CoA (n-C8:0CoA) <-> CoA + 3-Oxodecanoyl-CoA | cytosol | 2.3.1.16, 2.3.1.9 | 393130.11.peg.1459 | -
acetyl-CoA C-acyltransferase (decanoyl-CoA) (r) | Acetyl-CoA + Decanoyl-CoA (n-C10:0CoA) <-> CoA + 3-Oxododecanoyl-CoA | cytosol | 2.3.1.9 | 393130.11.peg.1459 | -
acetyl-CoA C-acyltransferase (dodecanoyl-CoA) (r) | Acetyl-CoA + Dodecanoyl-CoA (n-C12:0CoA) <-> CoA + 3-Oxotetradecanoyl-CoA | cytosol | 2.3.1.16, 2.3.1.9 | 393130.11.peg.1459 | -
Acetyl-CoA ACP transacylase | acyl carrier protein + Acetyl-CoA <-> CoA + Acetyl-ACP | cytosol | 2.3.1.-, 2.3.1.179, 2.3.1.180 | 393130.11.peg.2256 and 393130.11.peg.2255 | -
fatty-acid--CoA ligase (tetradecanoate) | CoA + ATP + tetradecanoate (n-C14:0) <-> AMP + Diphosphate + Tetradecanoyl-CoA (n-C14:0CoA) | cytosol | - | 393130.11.peg.392 | -
acetyl-CoA C-acyltransferase (tetradecanoyl-CoA) (r) | Acetyl-CoA + Tetradecanoyl-CoA (n-C14:0CoA) <-> CoA + 3-oxopalmitoyl-CoA(4-) | cytosol | 2.3.1.155, 2.3.1.16, 2.3.1.9 | 393130.11.peg.1459 | -
fatty-acid--CoA ligase (hexadecanoate) | CoA + ATP + Hexadecanoate (n-C16:0) <-> AMP + Diphosphate + Palmitoyl-CoA (n-C16:0CoA) | cytosol | 6.2.1.3 | 393130.11.peg.392 | -
fatty-acid--CoA ligase (hexadecenoate) | CoA + ATP + Hexadecenoate (n-C16:1) <-> AMP + Diphosphate + Hexadecenoyl-CoA (n-C16:1CoA) | cytosol | - | 393130.11.peg.392 | -
fatty-acid--CoA ligase (octadecanoate) | CoA + ATP + octadecanoate (n-C18:0) <-> AMP + Diphosphate + Stearoyl-CoA (n-C18:0CoA) | cytosol | 6.2.1.3 | 393130.11.peg.392 | -
fatty-acid--CoA ligase (octadecenoate) | CoA + ATP + octadecenoate (n-C18:1) <-> AMP + Diphosphate + Octadecenoyl-CoA (n-C18:1CoA) | cytosol | - | 393130.11.peg.392 | -
fatty-acid--CoA ligase (ANTEISO15) | CoA + ATP + Fatty acid (Anteiso-C15:0) <-> AMP + Diphosphate + fa4coa,Anteiso-C15:0 CoA Anteisopentadecanoyl-CoA | cytosol | - | 393130.11.peg.392 | -
fatty-acid--CoA ligase (ANTEISO17) | CoA + ATP + Fatty acid (Anteiso-C17:0) <-> AMP + Diphosphate + fa12coa,Anteiso-C17:0 CoA Anteisoheptadecanoyl-CoA | cytosol | - | 393130.11.peg.392 | -
fatty-acid--CoA ligase (ISO14) | CoA + ATP + Fatty acid (Iso-C14:0) <-> AMP + Diphosphate + fa1coa,Iso-C14:0 CoA Isotetradecanoyl-CoA | cytosol | - | 393130.11.peg.392 | -
fatty-acid--CoA ligase (ISO15) | CoA + ATP + Fatty acid (Iso-C15:0) <-> AMP + Diphosphate + fa3coa,Iso-C15:0 CoA Isopentadecanoyl-CoA | cytosol | - | 393130.11.peg.392 | -
fatty-acid--CoA ligase (ISO16) | CoA + ATP + Fatty acid (iso-C16:0) <-> AMP + Diphosphate + fa6coa,Iso-C16:0 CoA Isohexadecanoyl-CoA | cytosol | - | 393130.11.peg.392 | -
fatty-acid--CoA ligase (ISO17) | CoA + ATP + Fatty acid (Iso-C17:0) <-> AMP + Diphosphate + fa11coa, Iso-C17:0 CoA Isoheptadecanoyl-CoA | cytosol | - | 393130.11.peg.392 | -
Malonyl-CoA-ACP transacylase | acyl carrier protein + Malonyl-CoA <-> CoA + Malonyl-[acyl-carrier protein] | cytosol | 2.3.1.-, 2.3.1.0, 2.3.1.39 | 393130.11.peg.1855 | -

Genes: 393130.11.peg.1459, 393130.11.peg.2256, 393130.11.peg.2255, 393130.11.peg.392, 393130.11.peg.1855

Subsystem: Fatty acid oxidation